One subsystem of Path2Models BMID000000140298, a genome-scale metabolic model of Bartonella tribocorum (strain CIP 105476 / IBS 506): 20 reactions and 28 genes.
The model assigns no subsystems; reactions are grouped by the KEGG pathway of their KEGG reaction, so a group may be only a fragment of its pathway. Arrows are two-way because the pipeline did not curate directions.

reaction | equation | compartment | EC | gene rule | PMID
5-phosphoribosylamine:diphosphate phospho-alpha-D-ribosyltransferase (glutamate-amidating) | H2O + L-glutamine zwitterion + 5-phosphoribosyl diphosphate ⇌ diphosphate(3-) + 5-phosphonato-D-ribosylaminium(1-) + L-glutamate | intracellular | 2.4.2.14 | Btr_0806 or MetaCyc_GJEK_715_MONOMER | -
hydrogen-carbonate:L-glutamine amido-ligase (ADP-forming, carbamate-phosphorylating) | H2O + 2 ATP + L-glutamine zwitterion + bicarbonate ⇌ 2 H(+) + carbamoyl phosphate(2-) + 2 ADP + L-glutamate + phosphate | intracellular | 6.3.5.5 | Btr_0756 or Btr_1630 or MetaCyc_GJEK_671_MONOMER or MetaCyc_GJEK_1473_MONOMER | -
carbamoyl-phosphate:L-aspartate carbamoyltransferase | H(+) + N-carbamoyl-L-aspartate(2-) + phosphate ⇌ carbamoyl phosphate(2-) + L-aspartate(1-) | intracellular | 2.1.3.2 | Btr_1139 or MetaCyc_GJEK_1012_MONOMER | -
IMP:L-aspartate ligase (GDP-forming) | H(+) + IMP(2-) + L-aspartate(1-) + GTP ⇌ 2 H(+) + GDP(2-) + N(6)-(1,2-dicarboxylatoethyl)-AMP(4-) + phosphate | intracellular | 6.3.4.4 | Btr_0567 or MetaCyc_GJEK_511_MONOMER | -
N6-(1,2-dicarboxyethyl)AMP AMP-lyase (fumarate-forming) | AMP + fumarate(2-) ⇌ N(6)-(1,2-dicarboxylatoethyl)-AMP(4-) | intracellular | 4.3.2.2 | Btr_1348 or MetaCyc_GJEK_1218_MONOMER | -
L-Asparagine amidohydrolase | NH4(+) + L-aspartate(1-) ⇌ L-asparagine zwitterion + H2O | intracellular | 3.5.1.1, 3.5.1.38, 3.5.5.4 | Btr_0228 or MetaCyc_GJEK_203_MONOMER | -
L-aspartate:ammonia ligase (AMP-forming) | H(+) + diphosphate(3-) + AMP + L-asparagine zwitterion ⇌ NH4(+) + ATP + L-aspartate(1-) | intracellular | 6.3.1.1, 6.3.5.4 | Btr_0228 | -
L-Aspartate:2-oxoglutarate aminotransferase | oxaloacetate + L-glutamate ⇌ 2-oxoglutarate + L-aspartate(1-) | intracellular | 2.6.1.1 | Btr_0754 or MetaCyc_GJEK_669_MONOMER | -
L-glutamate:NAD+ oxidoreductase (deaminating) | H2O + NAD(+) + L-glutamate ⇌ H(+) + NADH(2-) + NH4(+) + 2-oxoglutarate | intracellular | 1.4.1.2, 1.4.1.3, 1.4.1.4 | Btr_2578 or Btr_0754 | -
L-glutamate:NAD+ oxidoreductase (transaminating) | H(+) + NADH(2-) + 2-oxoglutarate + L-glutamine zwitterion ⇌ NAD(+) + 2 L-glutamate | intracellular | 1.4.1.14 | Btr_0754 or Btr_2578 | -
L-Glutamate:ammonia ligase (ADP-forming) | H(+) + L-glutamine zwitterion + ADP + phosphate ⇌ NH4(+) + ATP + L-glutamate | intracellular | 6.3.1.2 | Btr_0597 or Btr_1441 or MetaCyc_GJEK_534_MONOMER or MetaCyc_GJEK_1307_MONOMER | -
L-glutamine:D-fructose-6-phosphate isomerase (deaminating) | L-glutamine zwitterion + beta-D-fructofuranose 6-phosphate(2-) ⇌ 2-ammonio-2-deoxy-D-glucopyranose 6-phosphate(1-) + L-glutamate | intracellular | 2.6.1.16 | Btr_1366 or MetaCyc_GJEK_1236_MONOMER | -
L-Glutamine amidohydrolase | H2O + L-glutamine zwitterion ⇌ NH4(+) + L-glutamate | intracellular | 1.4.1.13, 1.4.7.1, 3.5.1.2, 3.5.1.38, 4.3.3.6, 6.3.5.4, 6.3.5.5 | Btr_0597 or Btr_1441 or MetaCyc_GJEK_671_MONOMER or MetaCyc_GJEK_1473_MONOMER | -
L-aspartate:L-glutamine amido-ligase (AMP-forming) | H2O + ATP + L-glutamine zwitterion + L-aspartate(1-) ⇌ H(+) + diphosphate(3-) + AMP + L-asparagine zwitterion + L-glutamate | intracellular | 6.3.5.4 | Btr_0228 | -
L-Glutamate:NADP+ oxidoreductase (transaminating) | H(+) + 2-oxoglutarate + L-glutamine zwitterion + NADPH ⇌ NADP(+) + 2 L-glutamate | intracellular | 1.4.1.13 | Btr_0754 or Btr_2578 | -
L-Glutamate:NADP+ oxidoreductase (deaminating) | H2O + NADP(+) + L-glutamate ⇌ H(+) + NH4(+) + 2-oxoglutarate + NADPH | intracellular | 1.4.1.13, 1.4.1.2, 1.4.1.3, 1.4.1.4 | Btr_0754 or Btr_2578 | -
L-Alanine:2-oxoglutarate aminotransferase | pyruvate + L-glutamate ⇌ 2-oxoglutarate + L-alanine zwitterion | intracellular | 2.6.1.2 | Btr_0754 | -
Succinate-semialdehyde:NADP+ oxidoreductase | 2 H(+) + succinate(2-) + NADPH ⇌ 4-oxobutanoate + H2O + NADP(+) | intracellular | 1.2.1.16, 1.2.1.79 | MetaCyc_GJEK_515_MONOMER | -
L-Citrulline:L-aspartate ligase (AMP-forming) | H(+) + diphosphate(3-) + AMP + (N(omega)-L-arginino)succinate(1-) ⇌ L-citrulline zwitterion + ATP + L-aspartate(1-) | intracellular | 6.3.4.5 | Btr_0022 or MetaCyc_GJEK_21_MONOMER | -
2-(Nomega-L-arginino)succinate arginine-lyase (fumarate-forming) | L-argininium(1+) + fumarate(2-) ⇌ (N(omega)-L-arginino)succinate(1-) | intracellular | 4.3.2.1 | Btr_2593 or MetaCyc_GJEK_2052_MONOMER | -

Subsystem: Alanine, aspartate and glutamate metabolism